One subsystem of Path2Models BMID000000142476, a genome-scale metabolic model of Myxococcus stipitatus (strain DSM 14675 / JCM 12634 / Mx s8): 28 reactions and 35 genes.
The model assigns no subsystems; reactions are grouped by the KEGG pathway of their KEGG reaction, so a group may be only a fragment of its pathway. Arrows are two-way because the pipeline did not curate directions.

1. succinyl-CoA:acetoacetate CoA-transferase, EC 2.8.3.5
   acetoacetate + succinyl-CoA(5-) ⇌ acetoacetyl-CoA(4-) + succinate(2-)  (intracellular)
   Genes: MYSTI_04127 or MYSTI_04128

2. Acetyl-CoA:acetyl-CoA C-acetyltransferase, EC 2.3.1.16, 2.3.1.9
   CoA + acetoacetyl-CoA(4-) ⇌ 2 acetyl-CoA(4-)  (intracellular)
   Genes: MYSTI_04126 or MYSTI_04819 or MYSTI_04977 or MYSTI_06123

3. acetyl-CoA:acetoacetyl-CoA C-acetyltransferase (thioester-hydrolysing, carboxymethyl-forming), EC 2.3.3.10, 4.1.3.5
   H(+) + CoA + (3S)-3-hydroxy-3-methylglutaryl-CoA(5-) ⇌ acetoacetyl-CoA(4-) + H2O + acetyl-CoA(4-)  (intracellular)
   Genes: MYSTI_03691

4. (S)-3-hydroxy-3-methylglutaryl-CoA acetoacetate-lyase (acetyl-CoA-forming), EC 4.1.3.4
   acetoacetate + acetyl-CoA(4-) ⇌ (3S)-3-hydroxy-3-methylglutaryl-CoA(5-)  (intracellular)
   Genes: MYSTI_04184

5. acetyl-CoA:propanoyl-CoA 2-C-acetyltransferase, EC 2.3.1.16, 2.3.1.9
   CoA + 2-methylacetoacetyl-CoA(4-) ⇌ acetyl-CoA(4-) + propionyl-CoA(4-)  (intracellular)
   Genes: MYSTI_06497

6. Propanoyl-CoA:carbon-dioxide ligase (ADP-forming), EC 6.4.1.3
   H(+) + (S)-methylmalonyl-CoA(5-) + ADP + phosphate ⇌ ATP + bicarbonate + propionyl-CoA(4-)  (intracellular)
   Genes: MYSTI_01161

7. (S)-Methylmalonate semialdehyde:NAD+ oxidoreductase (CoA-propanoylating), EC 1.2.1.27
   CoA + NAD(+) + (S)-methylmalonate semialdehyde ⇌ NADH(2-) + CO(2) + propionyl-CoA(4-)  (intracellular)
   Genes: MYSTI_00096

8. R07603, EC 1.2.4.4
   2 H(+) + (S)-3-methyl-2-oxovalerate + Thiamine diphosphate ⇌ CO(2) + 2-Methyl-1-hydroxybutyl-TPP  (intracellular)
   Genes: MYSTI_05019 or MYSTI_05020 or MYSTI_00274 or MYSTI_03731

9. R07604, EC 1.2.4.4
   H(+) + [Dihydrolipoyllysine-residue (2-methylpropanoyl)transferase] S-(2-methylbutanoyl)dihydrolipoyllysine + Thiamine diphosphate ⇌ 2-Methyl-1-hydroxybutyl-TPP + Enzyme N6-(lipoyl)lysine  (intracellular)
   Genes: MYSTI_05019 or MYSTI_05020 or MYSTI_00274 or MYSTI_03731

10. enzyme N6-(dihydrolipoyl)lysine:NAD+ oxidoreductase, EC 1.8.1.4
   H(+) + NADH(2-) + Enzyme N6-(lipoyl)lysine ⇌ dihydrolipoylprotein + NAD(+)  (intracellular)
   Genes: MYSTI_00274 or MYSTI_03731 or MYSTI_06662 or MYSTI_06663 or MYSTI_05019 or MYSTI_05020 or MYSTI_03067 or MYSTI_03068 or MYSTI_03069 or MYSTI_03733 or MYSTI_04328 or MYSTI_04329

11. (S)-2-methylbutanoyl-CoA:enzyme N6-(dihydrolipoyl)lysine S-(2-methylbutanoyl)transferase, EC 2.3.1.168
   dihydrolipoylprotein + 2-methylbutanoyl-CoA ⇌ CoA + [Dihydrolipoyllysine-residue (2-methylpropanoyl)transferase] S-(2-methylbutanoyl)dihydrolipoyllysine  (intracellular)
   Genes: MYSTI_00274 or MYSTI_03731 or MYSTI_05019 or MYSTI_05020

12. (3R)-beta-leucine:NAD+ oxidoreductase(deaminating), EC 1.4.1.9
   H2O + (3R)-beta-leucine zwitterion + NAD(+) ⇌ H(+) + NADH(2-) + NH4(+) + 3-oxo-4-methylpentanoate  (intracellular)
   Genes: MYSTI_01116

13. L-leucine:NAD+ oxidoreductase (deaminating), EC 1.4.1.9
   H(+) + NADH(2-) + NH4(+) + 4-methyl-2-oxopentanoate ⇌ L-leucine zwitterion + H2O + NAD(+)  (intracellular)
   Genes: MYSTI_01116 or MYSTI_01715 or MYSTI_03447

14. L-Leucine:2-oxoglutarate aminotransferase, EC 2.6.1.42, 2.6.1.6, 2.6.1.67
   4-methyl-2-oxopentanoate + L-glutamate ⇌ L-leucine zwitterion + 2-oxoglutarate  (intracellular)
   Genes: MYSTI_01715 or MYSTI_03447 or MYSTI_01116

15. L-Valine:2-oxoglutarate aminotransferase, EC 2.6.1.42, 2.6.1.6
   3-methyl-2-oxobutanoate + L-glutamate ⇌ L-valine zwitterion + 2-oxoglutarate  (intracellular)
   Genes: MYSTI_01715 or MYSTI_03447 or MYSTI_01116

16. L-Isoleucine:2-oxoglutarate aminotransferase, EC 2.6.1.42, 2.6.1.67
   2-oxoglutarate + L-isoleucine zwitterion ⇌ (S)-3-methyl-2-oxovalerate + L-glutamate  (intracellular)
   Genes: MYSTI_01715 or MYSTI_03447 or MYSTI_01116

17. L-Isoleucine:oxygen oxidoreductase (deaminating), EC 1.4.3.2
   H2O + L-isoleucine zwitterion + dioxygen ⇌ NH4(+) + hydrogen peroxide + (S)-3-methyl-2-oxovalerate  (intracellular)
   Genes: MYSTI_01715 or MYSTI_03447

18. L-Valine:NAD+ oxidoreductase(deaminating), EC 1.4.1.23, 1.4.1.9
   H(+) + NADH(2-) + NH4(+) + 3-methyl-2-oxobutanoate ⇌ L-valine zwitterion + H2O + NAD(+)  (intracellular)
   Genes: MYSTI_01116 or MYSTI_01715 or MYSTI_03447

19. 3-Hydroxy-2-methylpropanoate:NAD+ oxidoreductase, EC 1.1.1.31, 1.1.1.35
   3-hydroxy-2-isobutyrate + NAD(+) ⇌ H(+) + NADH(2-) + (S)-methylmalonate semialdehyde  (intracellular)
   Genes: MYSTI_04978 or MYSTI_05936

20. (2S,3S)-3-hydroxy-2-methylbutanoyl-CoA:NAD+ oxidoreductase, EC 1.1.1.178, 1.1.1.35
   H(+) + NADH(2-) + 2-methylacetoacetyl-CoA(4-) ⇌ (2S,3S)-3-hydroxy-2-methylbutanoyl-CoA(4-) + NAD(+)  (intracellular)
   Genes: MYSTI_04978 or MYSTI_05936

21. (2S,3S)-3-Hydroxy-2-methylbutanoyl-CoA hydro-liase, EC 4.2.1.17
   H2O + 2-methylbut-2-enoyl-CoA ⇌ (2S,3S)-3-hydroxy-2-methylbutanoyl-CoA(4-)  (intracellular)
   Genes: MYSTI_02330 or MYSTI_03104 or MYSTI_04827 or MYSTI_04978 or MYSTI_05936 or MYSTI_06445

22. R07600, EC 1.2.4.4
   H(+) + [Dihydrolipoyllysine-residue (2-methylpropanoyl)transferase] S-(2-methylpropanoyl)dihydrolipoyllysine + Thiamine diphosphate ⇌ 2-Methyl-1-hydroxypropyl-TPP + Enzyme N6-(lipoyl)lysine  (intracellular)
   Genes: MYSTI_05019 or MYSTI_05020

23. R07599, EC 1.2.4.4
   2 H(+) + 3-methyl-2-oxobutanoate + Thiamine diphosphate ⇌ CO(2) + 2-Methyl-1-hydroxypropyl-TPP  (intracellular)
   Genes: MYSTI_05019 or MYSTI_05020

24. R07601, EC 1.2.4.4
   2 H(+) + 4-methyl-2-oxopentanoate + Thiamine diphosphate ⇌ CO(2) + 3-Methyl-1-hydroxybutyl-TPP  (intracellular)
   Genes: MYSTI_05019 or MYSTI_05020

25. R07602, EC 1.2.4.4
   H(+) + [Dihydrolipoyllysine-residue (2-methylpropanoyl)transferase] S-(3-methylbutanoyl)dihydrolipoyllysine + Thiamine diphosphate ⇌ 3-Methyl-1-hydroxybutyl-TPP + Enzyme N6-(lipoyl)lysine  (intracellular)
   Genes: MYSTI_05019 or MYSTI_05020

26. 3-Hydroxyisopentyl-CoA hydro-lyase, EC 4.2.1.17
   H2O + 3-methylbut-2-enoyl-CoA ⇌ 3-hydroxyisovaleryl-CoA  (intracellular)
   Genes: MYSTI_02330 or MYSTI_03104 or MYSTI_04827 or MYSTI_04978 or MYSTI_05936 or MYSTI_06445

27. (R)-Methylmalonyl-CoA CoA-carbonylmutase, EC 5.4.99.2
   succinyl-CoA(5-) ⇌ (R)-methylmalonyl-CoA(5-)  (intracellular)
   Genes: MYSTI_03848 or MYSTI_03850 or MYSTI_03851

28. (S)-3-Hydroxyisobutyryl-CoA hydro-lyase, EC 4.2.1.17
   H2O + methacrylyl-CoA ⇌ (S)-3-hydroxyisobutyryl-CoA  (intracellular)
   Genes: MYSTI_02330 or MYSTI_03104 or MYSTI_04827 or MYSTI_04978 or MYSTI_05936 or MYSTI_06445

Subsystem: Valine, leucine and isoleucine degradation